One subsystem of 203.100 (emmamglass/Bacterial_Pathogens_GENRE_Database), a genome-scale metabolic model of Campylobacter rectus: 3 reactions and 2 genes.
The model file names no subsystems; reactions are grouped by the subsystem or pathway that their identifiers have in BiGG, VMH, KEGG or MetaCyc, so a group may be only a fragment of its pathway.
Identifiers like pad:TIIST44_07100 are KEGG genes, often of other species, which seem to stand in for this genome's matching genes.

- (+)-chiro-inositol + NAD <=> (2R,3R,4S,5S,6R)-2,3,4,5,6-pentahydroxycyclohexanone + NADH + H+ in the cytosol. D-Chiro-Inositol:Nad+ Oxidoreductase (EC 1.1.1.18, 1.1.1.369), encoded by pad:TIIST44_07100 or cspf:CSF_1180.
- L-Inositol + CDP-diacylglycerol <=> 1-Phosphatidyl-myo-inositol + CMP + H+ in the cytosol. CDPdiacylglycerol:myo-inositol 3-phosphatidyltransferase (EC 2.7.8.11), no gene assigned.
- H2O + 1-Phosphatidyl-myo-inositol <=> H+ + Inositol 1-phosphate + 1,2-Diacyl-sn-glycerol in the cytosol. 1-Phosphatidyl-D-myo-inositol inositolphosphohydrolase (EC 3.1.4.3, 4.6.1.13), no gene assigned.

Genes: pad:TIIST44_07100, cspf:CSF_1180

Subsystem: Inositol phosphate metabolism